AGORA2 Staphylococcus aureus HI049C: Pyrimidine catabolism
Organism: Staphylococcus aureus HI049C
10 reactions and 4 genes.

reaction | equation | compartment | EC | gene rule | PMID
DCMP Deaminase | dCMP + H2O + H+ <=> dUMP + Ammonium | cytosol | 3.5.4.12 | SW5_RS11920 | -
5-Nucleotidase (dUMP) | dUMP + H2O => Deoxyuridine + phosphate | cytosol | 3.1.3.5, 3.1.3.89 | SW5_RS17680 | -
5-Nucleotidase (UMP) | H2O + UMP => phosphate + Uridine | cytosol | 3.1.3.5 | SW5_RS17680 | -
Pyrimidine-Nucleoside Phosphorylase (Uracil) | phosphate + Uridine <=> alpha-D-Ribose 1-phosphate + uracil | cytosol | 2.4.2.2, 2.4.2.3 | SW5_RS14685 | -
pyrimidine nucleoside phosphorylase cytosine | cytosine + alpha-D-Ribose 1-phosphate <=> Cytidine + phosphate | cytosol | 2.4.2.2 | SW5_RS14685 | -
Cytidine Deaminase | Cytidine + H2O + H+ => Ammonium + Uridine | cytosol | 3.5.4.5 | SW5_RS11820 | -
5-Nucleotidase (dCMP) | dCMP + H2O => Deoxycytidine + phosphate | cytosol | 3.1.3.5, 3.1.3.89 | SW5_RS17680 | -
Deoxycytidine Deaminase | Deoxycytidine + H2O + H+ => Deoxyuridine + Ammonium | cytosol | 3.5.4.5 | SW5_RS11820 | -
5-Nucleotidase (CMP) | CMP + H2O => Cytidine + phosphate | cytosol | 3.1.3.5, 3.1.3.91 | SW5_RS17680 | -
5-Nucleotidase (dTMP) | dTMP + H2O => phosphate + Thymidine | cytosol | 3.1.3.35, 3.1.3.5, 3.1.3.89 | SW5_RS17680 | -